Histidine metabolism in Streptococcus agalactiae GB00663
Subsystem of AGORA2 Streptococcus agalactiae GB00663, a genome-scale metabolic model of Streptococcus agalactiae GB00663, version 2.01. It holds 13 reactions and 7 genes.

1. ATP phosphoribosyltransferase, EC 2.4.2.17
   ATP + 5-Phospho-alpha-D-ribose 1-diphosphate → Diphosphate + 1-(5-Phosphoribosyl)-ATP  (cytosol)

2. phosphoribosyl-ATP pyrophosphatase, EC 3.6.1.31
   H2O + 1-(5-Phosphoribosyl)-ATP → H+ + Diphosphate + 1-(5-Phosphoribosyl)-AMP  (cytosol)

3. phosphoribosyl-AMP cyclohydrolase, EC 3.5.4.19
   H2O + 1-(5-Phosphoribosyl)-AMP → 1-(5-Phosphoribosyl)-5-[(5-phosphoribosylamino)methylideneamino]imidazole-4-carboxamide  (cytosol)

4. 1-(5-phosphoribosyl)-5-[(5-phosphoribosylamino)methylideneamino)imidazole-4-carboxamide isomerase, EC 5.3.1.16
   1-(5-Phosphoribosyl)-5-[(5-phosphoribosylamino)methylideneamino]imidazole-4-carboxamide ⇌ 5-[(5-phospho-1-deoxyribulos-1-ylamino)methylideneamino]-1-(5-phosphoribosyl)imidazole-4-carboxamide  (cytosol)

5. Imidazole-glycerol-3-phosphate synthase, EC 2.4.2.-
   L-glutamine + 5-[(5-phospho-1-deoxyribulos-1-ylamino)methylideneamino]-1-(5-phosphoribosyl)imidazole-4-carboxamide → 5-Amino-1-(5-Phospho-D-ribosyl)imidazole-4-carboxamide + D-erythro-1-(Imidazol-4-yl)glycerol 3-phosphate + L-glutamate + H+  (cytosol)

6. imidazoleglycerol-phosphate dehydratase, EC 4.2.1.19
   D-erythro-1-(Imidazol-4-yl)glycerol 3-phosphate → H2O + 3-(Imidazol-4-yl)-2-oxopropyl phosphate  (cytosol)

7. Histidinol-phosphate aminotransferase (EC 2.6.1.9)
   2-Oxoglutarate + L-Histidinol phosphate ⇌ L-glutamate + 3-(Imidazol-4-yl)-2-oxopropyl phosphate  (cytosol)

8. formimidoylglutamase, EC 3.5.3.8
   N-Formimidoyl-L-glutamate + H2O + H+ → Formamide + L-glutamate  (cytosol)
   Genes: SAG0338_RS119730

9. histidinol-phosphatase, EC 3.1.3.15
   H2O + L-Histidinol phosphate → L-Histidinol + phosphate  (cytosol)
   Genes: 1154929.3.105_11.peg or 1154929.3.106_11.peg

10. histidinol dehydrogenase, EC 1.1.1.23
   H2O + L-Histidinol + 2 NAD+ → 3 H+ + L-histidine + 2 NADH  (cytosol)

11. Histidine Decarboxylase, EC 4.1.1.22, 4.1.1.28
   H+ + L-histidine → CO2 + Histamine  (cytosol)
   Genes: WP_000019267.1 or SAG0338_RS114015

12. Imidazole Acetaldeyde Dehydrogenase, EC 1.2.1.3
   H2O + imidazole-4-acetaldehyde + NAD+ → 2 H+ + imidazol-4-ylacetate + NADH  (cytosol)
   Genes: WP_000323650.1

13. N-Formyl-L-aspartate amidohydrolase
   H2O + N-Formyl-L-aspartate ⇌ L-aspartate + Formate  (cytosol)
   Genes: SAG0338_RS116155

Genes: SAG0338_RS119730, WP_000019267.1, SAG0338_RS114015, 1154929.3.105_11.peg, 1154929.3.106_11.peg, WP_000323650.1, SAG0338_RS116155